Reactions with no subsystem in Crinalium epipsammum PCC 9333 (part 1 of 2)
Subsystem of KBase model GCF_000317495.1, a genome-scale metabolic model of Crinalium epipsammum PCC 9333. It holds 201 reactions and 202 genes.

1. FACOAL160(ISO) (rxn05250_c0), EC 6.2.1.3
   ATP + CoA + fa6 → PPi + AMP + fa6coa  (cytosol)
   Genes: CRI9333_RS20815 and CRI9333_RS01385 and CRI9333_RS20630 and CRI9333_RS01375 and CRI9333_RS23210 and CRI9333_RS15490 and CRI9333_RS15515 and CRI9333_RS19455 and CRI9333_RS01390 and CRI9333_RS01395 and CRI9333_RS01365 and CRI9333_RS01370

2. isohexadecanoyl-1-acylglycerol-3-phosphate O-acyltransferase (rxn10219_c0), EC 2.3.1.51
   fa6coa + 1-isohexadecanoyl-sn-glycerol 3-phosphate → CoA + H+ + 1,2-diisohexadecanoyl-sn-glycerol 3-phosphate  (cytosol)
   Genes: CRI9333_RS09065 and CRI9333_RS12720 and CRI9333_RS14710

3. isohexadecanoyl-phosphatidate cytidylyltransferase (rxn10225_c0), EC 2.7.7.41
   CTP + 1,2-diisohexadecanoyl-sn-glycerol 3-phosphate ⇌ PPi + H+ + CDP-1,2-diisohexadecanoylglycerol  (cytosol)
   Genes: CRI9333_RS20340

4. isohexadecanoyl-CDPdiacylglycerol:sn-glycerol-3-phosphate 3-phosphatidyltransferase (rxn10264_c0), EC 2.7.8.5
   Glycerol-3-phosphate + CDP-1,2-diisohexadecanoylglycerol ⇌ CMP + Diisohexadecanoylphosphatidylglycerophosphate  (cytosol)
   Genes: CRI9333_RS04410

5. isohexadecanoyl-Diacylglycerol kinase (rxn10258_c0), EC 2.7.1.107
   ATP + 1,2-Diisohexadecanoyl-sn-glycerol ⇌ ADP + 1,2-diisohexadecanoyl-sn-glycerol 3-phosphate  (cytosol)
   Genes: CRI9333_RS16785

6. isohexadecanoyl-glycerol-3-phosphate O-acyltransferase (rxn10210_c0), EC 2.3.1.15
   Glycerol-3-phosphate + fa6coa → CoA + 1-isohexadecanoyl-sn-glycerol 3-phosphate  (cytosol)
   Genes: CRI9333_RS12705 and CRI9333_RS18390

7. 14-methyl-pentadecanoyl-ACP:[acyl-carrier-protein] transferase (rxn05456_c0), EC 2.3.1.0
   CoA + 2 H+ + 14-methyl-pentadecanoyl-ACP ⇌ fa6coa + ACP  (cytosol)
   Genes: CRI9333_RS12715 and CRI9333_RS23260

8. [Acyl-carrier-protein] acetyltransferase (rxn05457_c0)
   CoA + Myristoyl-ACP ⇌ Myristoyl-CoA + ACP  (cytosol)
   Genes: CRI9333_RS12715 and CRI9333_RS23260

9. myristoyl-glycerol-3-phosphate O-acyltransferase (rxn10203_c0), EC 2.3.1.15
   Glycerol-3-phosphate + Myristoyl-CoA → CoA + 1-tetradecanoyl-sn-glycerol 3-phosphate  (cytosol)
   Genes: CRI9333_RS12705 and CRI9333_RS18390

10. myristoyl-1-acylglycerol-3-phosphate O-acyltransferase (rxn10212_c0), EC 2.3.1.51
   H+ + Myristoyl-CoA + 1-tetradecanoyl-sn-glycerol 3-phosphate → CoA + 1,2-ditetradecanoyl-sn-glycerol 3-phosphate  (cytosol)
   Genes: CRI9333_RS09065 and CRI9333_RS12720 and CRI9333_RS14710

11. stearyl-ACP:[acyl-carrier-protein] transferase (rxn05459_c0), EC 2.3.1.3
   CoA + H+ + Octodecanoyl-ACP ⇌ strcoa + ACP  (cytosol)
   Genes: CRI9333_RS12715 and CRI9333_RS23260

12. stearoyl-1-acylglycerol-3-phosphate O-acyltransferase (rxn10213_c0), EC 2.3.1.51
   H+ + strcoa + 1-octadecanoyl-sn-glycerol 3-phosphate → CoA + 1,2-dioctadecanoyl-sn-glycerol 3-phosphate  (cytosol)
   Genes: CRI9333_RS09065 and CRI9333_RS12720 and CRI9333_RS14710

13. 13-methyl-tetra-decanoyl-ACP:[acyl-carrier-protein] transferase (rxn05453_c0), EC 2.3.1.0
   CoA + 2 H+ + 13-methyl-tetra-decanoyl-ACP ⇌ fa3coa + ACP  (cytosol)
   Genes: CRI9333_RS12715 and CRI9333_RS23260

14. isopentadecanoyl-glycerol-3-phosphate O-acyltransferase (rxn10208_c0), EC 2.3.1.15
   Glycerol-3-phosphate + fa3coa → CoA + 1-isopentadecanoyl-sn-glycerol 3-phosphate  (cytosol)
   Genes: CRI9333_RS12705 and CRI9333_RS18390

15. isopentadecanoyl-1-acylglycerol-3-phosphate O-acyltransferase (rxn10217_c0), EC 2.3.1.51
   fa3coa + 1-isopentadecanoyl-sn-glycerol 3-phosphate → CoA + H+ + 1,2-diisopentadecanoyl-sn-glycerol 3-phosphate  (cytosol)
   Genes: CRI9333_RS09065 and CRI9333_RS12720 and CRI9333_RS14710

16. isopentadecanoyl-Diacylglycerol kinase (rxn10256_c0), EC 2.7.1.107
   ATP + 1,2-Diisopentadecanoyl-sn-glycerol ⇌ ADP + 1,2-diisopentadecanoyl-sn-glycerol 3-phosphate  (cytosol)
   Genes: CRI9333_RS16785

17. isopentadecanoyl-phosphatidate cytidylyltransferase (rxn10223_c0), EC 2.7.7.41
   CTP + 1,2-diisopentadecanoyl-sn-glycerol 3-phosphate ⇌ PPi + H+ + CDP-1,2-diisopentadecanoylglycerol  (cytosol)
   Genes: CRI9333_RS20340

18. isopentadecanoyl-CDPdiacylglycerol:sn-glycerol-3-phosphate 3-phosphatidyltransferase (rxn10262_c0), EC 2.7.8.5
   Glycerol-3-phosphate + CDP-1,2-diisopentadecanoylglycerol ⇌ CMP + Diisopentadecanoylphosphatidylglycerophosphate  (cytosol)
   Genes: CRI9333_RS04410

19. 2-methylbutanoyl-CoA:[acyl-carrier-protein] transferase (rxn05358_c0), EC 2.3.1.0
   2-Methylbutyryl-CoA + ACP ⇌ CoA + H+ + 2-methylbutyryl-ACP  (cytosol)
   Genes: CRI9333_RS12715 and CRI9333_RS23260

20. 4-methyl-3-oxo-hexanoyl-ACP:malonyl-[acyl-carrier-protein] C-acyltransferase (decarboxylating) (rxn05359_c0), EC 2.3.1.0
   Malonyl-acyl-carrierprotein- + 2-methylbutyryl-ACP → CO2 + ACP + 4-methyl-3-oxo-hexanoyl-ACP  (cytosol)
   Genes: CRI9333_RS06735 and CRI9333_RS12710 and CRI9333_RS08580 and CRI9333_RS11930

21. 2-methylpropionyl-CoA:[acyl-carrier-protein] transferase (rxn05408_c0), EC 2.3.1.0
   Isobutyryl-CoA + ACP ⇌ CoA + H+ + isobutyryl-ACP  (cytosol)
   Genes: CRI9333_RS12715 and CRI9333_RS23260

22. 2-methylpropionyl-ACP:malonyl-[acyl-carrier-protein] C-acyltransferase (decarboxylating) (rxn05409_c0), EC 2.3.1.0
   Malonyl-acyl-carrierprotein- + isobutyryl-ACP → CO2 + ACP + 4-methyl-3-oxo-pentanoyl-ACP  (cytosol)
   Genes: CRI9333_RS06735 and CRI9333_RS12710 and CRI9333_RS08580 and CRI9333_RS11930

23. 14-methyl-hexa-decanoyl-ACP:[acyl-carrier-protein] transferase (rxn05452_c0), EC 2.3.1.0
   CoA + 2 H+ + 14-methyl-hexa-decanoyl-ACP ⇌ fa12coa + ACP  (cytosol)
   Genes: CRI9333_RS12715 and CRI9333_RS23260

24. anteisoheptadecanoyl-1-acylglycerol-3-phosphate O-acyltransferase (rxn10215_c0), EC 2.3.1.51
   fa12coa + 1-anteisoheptadecanoyl-sn-glycerol 3-phosphate → CoA + H+ + 1,2-dianteisoheptadecanoyl-sn-glycerol 3-phosphate  (cytosol)
   Genes: CRI9333_RS09065 and CRI9333_RS12720 and CRI9333_RS14710

25. anteisoheptadecanoyl-Diacylglycerol kinase (rxn10254_c0), EC 2.7.1.107
   ATP + 1,2-Dianteisoheptadecanoyl-sn-glycerol ⇌ ADP + 1,2-dianteisoheptadecanoyl-sn-glycerol 3-phosphate  (cytosol)
   Genes: CRI9333_RS16785

26. anteisoheptadecanoyl-phosphatidate cytidylyltransferase (rxn10221_c0), EC 2.7.7.41
   CTP + 1,2-dianteisoheptadecanoyl-sn-glycerol 3-phosphate ⇌ PPi + H+ + CDP-1,2-dianteisoheptadecanoylglycerol  (cytosol)
   Genes: CRI9333_RS20340

27. anteisoheptadecanoyl-CDPdiacylglycerol:sn-glycerol-3-phosphate 3-phosphatidyltransferase (rxn10260_c0), EC 2.7.8.5
   Glycerol-3-phosphate + CDP-1,2-dianteisoheptadecanoylglycerol ⇌ CMP + Dianteisoheptadecanoylphosphatidylglycerophosphate  (cytosol)
   Genes: CRI9333_RS04410

28. anteisoheptadecanoyl-Phosphatidylglycerophosphate phosphohydrolase (rxn10266_c0), EC 3.1.3.27
   H2O + Dianteisoheptadecanoylphosphatidylglycerophosphate → Phosphate + H+ + Dianteisoheptadecanoylphosphatidylglycerol  (cytosol)

29. anteisoheptadecanoyl-cardiolipin synthase (rxn10338_c0)
   2 Dianteisoheptadecanoylphosphatidylglycerol → Glycerol + Anteisoheptadecanoylcardiolipin (B. subtilis)  (cytosol)

30. GramNegativeBiomass auto biomass (bio1_biomass)
   35.5403 H2O + 40.1102 ATP + 0.00309647 NAD + 0.00309647 NADP + 0.00309647 CoA + 0.00309647 FAD + 0.00309647 Pyridoxal phosphate + 0.00309647 S-Adenosyl-L-methionine + 0.219088 L-Glutamate + 0.00309647 Heme + 0.00309647 Mn2+ + 0.50987 Glycine + 0.00309647 Zn2+ + 0.427934 L-Alanine + 0.135407 GTP + 0.285438 L-Lysine + 0.200831 L-Aspartate + 0.00309647 GSH + 0.00309647 Sulfate + 0.246697 L-Arginine + 0.0841036 CTP + 0.219088 L-Glutamine + 0.179456 L-Serine + 0.00309647 TPP + 0.00309647 Cu2+ + 0.127801 L-Methionine + 0.0908319 UTP + 0.00309647 Ca2+ + 0.0472019 L-Tryptophan + 0.154519 L-Phenylalanine + 0.120677 L-Tyrosine + 0.0761465 L-Cysteine + 0.00309647 Tetrahydrofolate + 0.00309647 Cl- + 0.375389 L-Leucine + 0.0191627 dATP + 0.00309647 Putrescine + 0.0792636 L-Histidine + 0.184355 L-Proline + 0.200831 L-Asparagine + 0.00309647 Co2+ + 0.352233 L-Valine + 0.211073 L-Threonine + 0.00309647 Calomide + 0.00309647 10-Formyltetrahydrofolate + 0.00309647 K+ + 0.00309647 Riboflavin + 0.0128819 dGTP + 0.00309647 Mg + 0.00309647 Spermidine + 0.241799 L-Isoleucine + 0.00309647 5-Methyltetrahydrofolate + 0.0128819 dCTP + 0.0191627 TTP + 0.00309647 Siroheme + 0.0250106 Bactoprenyl diphosphate + 0.00309647 Fe2+ + 0.00309647 fe3 + 0.00309647 ACP + 0.00309647 2-Demethylmenaquinone 8 + 0.0250106 core oligosaccharide lipid A + 0.00309647 Menaquinone 8 + 0.010648 phosphatidylethanolamine dioctadecanoyl + 0.010648 Phosphatidylglycerol dioctadecanoyl + 0.00309647 Ubiquinone-8 + 0.0250106 Peptidoglycan polymer (n subunits) + 0.010648 Diisoheptadecanoylphosphatidylethanolamine + 0.010648 Dianteisoheptadecanoylphosphatidylethanolamine + 0.010648 Diisoheptadecanoylphosphatidylglycerol + 0.010648 Dianteisoheptadecanoylphosphatidylglycerol + 0.010648 Stearoylcardiolipin (B. subtilis) + 0.010648 Isoheptadecanoylcardiolipin (B. subtilis) + 0.010648 Anteisoheptadecanoylcardiolipin (B. subtilis) + Protein biosynthesis + DNA replication + RNA transcription → 40 ADP + 39.9969 Phosphate + 0.484607 PPi + 40 H+ + 0.00309647 Dimethylbenzimidazole + 0.00309647 Cobinamide + Biomass + 0.00309647 apo-ACP + 0.0250106 Peptidoglycan polymer (n-1 subunits)  (cytosol)

31. Teichoic acid (glucose substituted) export (rxn10195_c0), EC 3.6.3.40
   Prenol-45n teichoic acid-glucose substituted + Peptidoglycan polymer (n-1 subunits) ⇌ H+ + Undecaprenylphosphate + glycerol teichoic acid (n=45), linked, glucose substituted  (cytosol)
   Genes: CRI9333_RS13625

32. Teichoic acid (unsubstituted) export (rxn10194_c0), EC 3.6.3.40
   Prenol-45n teichoic acid + Peptidoglycan polymer (n-1 subunits) ⇌ H+ + Undecaprenylphosphate + glycerol teichoic acid (n=45), linked, unsubstituted  (cytosol)
   Genes: CRI9333_RS13625

33. Teichoic acid (D-alanine substituted) export (rxn10196_c0), EC 3.6.3.40
   Prenol-45n teichoic acid-alanine substituted + Peptidoglycan polymer (n-1 subunits) ⇌ H+ + Undecaprenylphosphate + glycerol teichoic acid (n=45), linked, D-ala substituted  (cytosol)
   Genes: CRI9333_RS13625

34. Peptidoglycan subunit synthesis (rxn10199_c0)
   Undecaprenyl-diphospho-N-acetylmuramoyl--N-acetylglucosamine-L-ala-D-glu-meso-2-6-diaminopimeloyl-D-ala-D-ala + Peptidoglycan polymer (n-1 subunits) ⇌ Bactoprenyl diphosphate + Peptidoglycan polymer (n subunits)  (cytosol)
   Genes: CRI9333_RS14985 and CRI9333_RS04145 and CRI9333_RS17760

35. anteisoheptadecanoyl-CDPdiacylglycerol-serine O-phosphatidyltransferase (rxn10227_c0), EC 2.7.8.8
   L-Serine + CDP-1,2-dianteisoheptadecanoylglycerol → CMP + 2 H+ + Dianteisoheptadecanoylphosphatidylserine  (cytosol)

36. anteisoheptadecanoyl-phosphatidylserine decarboxylase (rxn10233_c0), EC 4.1.1.65
   2 H+ + Dianteisoheptadecanoylphosphatidylserine → CO2 + Dianteisoheptadecanoylphosphatidylethanolamine  (cytosol)

37. anteisoheptadecanoyl-glycerol-3-phosphate O-acyltransferase (rxn10206_c0), EC 2.3.1.15
   Glycerol-3-phosphate + fa12coa → CoA + 1-anteisoheptadecanoyl-sn-glycerol 3-phosphate  (cytosol)
   Genes: CRI9333_RS12705 and CRI9333_RS18390

38. 12-methyl-tetra-decanoyl-ACP:[acyl-carrier-protein] transferase (rxn05451_c0), EC 2.3.1.0
   CoA + 2 H+ + 12-methyl-tetra-decanoyl-ACP ⇌ fa4coa + ACP  (cytosol)
   Genes: CRI9333_RS12715 and CRI9333_RS23260

39. anteisopentadecanoyl-glycerol-3-phosphate O-acyltransferase (rxn10209_c0), EC 2.3.1.15
   Glycerol-3-phosphate + fa4coa → CoA + 1-anteisopentadecanoyl-sn-glycerol 3-phosphate  (cytosol)
   Genes: CRI9333_RS12705 and CRI9333_RS18390

40. anteisopentadecanoyl-1-acylglycerol-3-phosphate O-acyltransferase (rxn10218_c0), EC 2.3.1.51
   fa4coa + 1-anteisopentadecanoyl-sn-glycerol 3-phosphate → CoA + H+ + 1,2-dianteisopentadecanoyl-sn-glycerol 3-phosphate  (cytosol)
   Genes: CRI9333_RS09065 and CRI9333_RS12720 and CRI9333_RS14710

41. anteisopentadecanoyl-phosphatidate cytidylyltransferase (rxn10224_c0), EC 2.7.7.41
   CTP + 1,2-dianteisopentadecanoyl-sn-glycerol 3-phosphate ⇌ PPi + H+ + CDP-1,2-dianteisopentadecanoylglycerol  (cytosol)
   Genes: CRI9333_RS20340

42. anteisopentadecanoyl-CDPdiacylglycerol:sn-glycerol-3-phosphate 3-phosphatidyltransferase (rxn10263_c0), EC 2.7.8.5
   Glycerol-3-phosphate + CDP-1,2-dianteisopentadecanoylglycerol ⇌ CMP + Dianteisopentadecanoylphosphatidylglycerophosphate  (cytosol)
   Genes: CRI9333_RS04410

43. anteisopentadecanoyl-Diacylglycerol kinase (rxn10257_c0), EC 2.7.1.107
   ATP + 1,2-Dianteisopentadecanoyl-sn-glycerol ⇌ ADP + 1,2-dianteisopentadecanoyl-sn-glycerol 3-phosphate  (cytosol)
   Genes: CRI9333_RS16785

44. 12-methyl-tridecanoyl-ACP:[acyl-carrier-protein] transferase (rxn05455_c0), EC 2.3.1.0
   CoA + 2 H+ + 12-methyl-tridecanoyl-ACP ⇌ fa1coa + ACP  (cytosol)
   Genes: CRI9333_RS12715 and CRI9333_RS23260

45. isotetradecanoyl-1-acylglycerol-3-phosphate O-acyltransferase (rxn10216_c0), EC 2.3.1.51
   fa1coa + 1-isotetradecanoyl-sn-glycerol 3-phosphate → CoA + H+ + 1,2-diisotetradecanoyl-sn-glycerol 3-phosphate  (cytosol)
   Genes: CRI9333_RS09065 and CRI9333_RS12720 and CRI9333_RS14710

46. isotetradecanoyl-phosphatidate cytidylyltransferase (rxn10222_c0), EC 2.7.7.41
   CTP + 1,2-diisotetradecanoyl-sn-glycerol 3-phosphate ⇌ PPi + H+ + CDP-1,2-diisotetradecanoylglycerol  (cytosol)
   Genes: CRI9333_RS20340

47. isotetradecanoyl-CDPdiacylglycerol:sn-glycerol-3-phosphate 3-phosphatidyltransferase (rxn10261_c0), EC 2.7.8.5
   Glycerol-3-phosphate + CDP-1,2-diisotetradecanoylglycerol ⇌ CMP + Diisotetradecanoylphosphatidylglycerophosphate  (cytosol)
   Genes: CRI9333_RS04410

48. isotetradecanoyl-Diacylglycerol kinase (rxn10255_c0), EC 2.7.1.107
   ATP + 1,2-Diisotetradecanoyl-sn-glycerol ⇌ ADP + 1,2-diisotetradecanoyl-sn-glycerol 3-phosphate  (cytosol)
   Genes: CRI9333_RS16785

49. isotetradecanoyl-glycerol-3-phosphate O-acyltransferase (rxn10207_c0), EC 2.3.1.15
   Glycerol-3-phosphate + fa1coa → CoA + 1-isotetradecanoyl-sn-glycerol 3-phosphate  (cytosol)
   Genes: CRI9333_RS12705 and CRI9333_RS18390

50. 15-methyl-hexa-decanoyl-ACP:[acyl-carrier-protein] transferase (rxn05454_c0), EC 2.3.1.0
   CoA + 2 H+ + 15-methyl-hexa-decanoyl-ACP ⇌ fa11coa + ACP  (cytosol)
   Genes: CRI9333_RS12715 and CRI9333_RS23260

51. isoheptadecanoyl-glycerol-3-phosphate O-acyltransferase (rxn10205_c0), EC 2.3.1.15
   Glycerol-3-phosphate + fa11coa → CoA + 1-isoheptadecanoyl-sn-glycerol 3-phosphate  (cytosol)
   Genes: CRI9333_RS12705 and CRI9333_RS18390

52. isoheptadecanoyl-1-acylglycerol-3-phosphate O-acyltransferase (rxn10214_c0), EC 2.3.1.51
   fa11coa + 1-isoheptadecanoyl-sn-glycerol 3-phosphate → CoA + H+ + 1,2-diisoheptadecanoyl-sn-glycerol 3-phosphate  (cytosol)
   Genes: CRI9333_RS09065 and CRI9333_RS12720 and CRI9333_RS14710

53. isoheptadecanoyl-Diacylglycerol kinase (rxn10253_c0), EC 2.7.1.107
   ATP + 1,2-Diisoheptadecanoyl-sn-glycerol ⇌ ADP + 1,2-diisoheptadecanoyl-sn-glycerol 3-phosphate  (cytosol)
   Genes: CRI9333_RS16785

54. isoheptadecanoyl-phosphatidate cytidylyltransferase (rxn10220_c0), EC 2.7.7.41
   CTP + 1,2-diisoheptadecanoyl-sn-glycerol 3-phosphate ⇌ PPi + H+ + CDP-1,2-diisoheptadecanoylglycerol  (cytosol)
   Genes: CRI9333_RS20340

55. isoheptadecanoyl-CDPdiacylglycerol:sn-glycerol-3-phosphate 3-phosphatidyltransferase (rxn10259_c0), EC 2.7.8.5
   Glycerol-3-phosphate + CDP-1,2-diisoheptadecanoylglycerol ⇌ CMP + Diisoheptadecanoylphosphatidylglycerophosphate  (cytosol)
   Genes: CRI9333_RS04410

56. isoheptadecanoyl-Phosphatidylglycerophosphate phosphohydrolase (rxn10265_c0), EC 3.1.3.27
   H2O + Diisoheptadecanoylphosphatidylglycerophosphate → Phosphate + H+ + Diisoheptadecanoylphosphatidylglycerol  (cytosol)

57. isoheptadecanoyl-cardiolipin synthase (rxn10337_c0)
   2 Diisoheptadecanoylphosphatidylglycerol → Glycerol + Isoheptadecanoylcardiolipin (B. subtilis)  (cytosol)

58. isoheptadecanoyl-CDPdiacylglycerol-serine O-phosphatidyltransferase (rxn10226_c0), EC 2.7.8.8
   L-Serine + CDP-1,2-diisoheptadecanoylglycerol → CMP + 2 H+ + Diisoheptadecanoylphosphatidylserine  (cytosol)

59. isoheptadecanoyl-phosphatidylserine decarboxylase (rxn10232_c0), EC 4.1.1.65
   2 H+ + Diisoheptadecanoylphosphatidylserine → CO2 + Diisoheptadecanoylphosphatidylethanolamine  (cytosol)

60. 3-methylbutanoyl-CoA:[acyl-carrier-protein] transferase (rxn05383_c0), EC 2.3.1.0
   Isovaleryl-CoA + ACP ⇌ CoA + H+ + isovaleryl-ACP  (cytosol)
   Genes: CRI9333_RS12715 and CRI9333_RS23260

61. 3-methylbutanoyl-ACP:malonyl-[acyl-carrier-protein] C-acyltransferase (decarboxylating) (rxn05384_c0), EC 2.3.1.0
   Malonyl-acyl-carrierprotein- + isovaleryl-ACP → CO2 + ACP + 5-methyl-3-oxo-hexanoyl-ACP  (cytosol)
   Genes: CRI9333_RS06735 and CRI9333_RS12710 and CRI9333_RS08580 and CRI9333_RS11930

62. 5-methyl-3-oxo-hexanoyl-ACP:NADP+ oxidoreductase (rxn05385_c0), EC 1.1.1.0
   NADPH + H+ + 5-methyl-3-oxo-hexanoyl-ACP ⇌ NADP + 5-methyl-3-hydroxy-hexanoyl-ACP  (cytosol)
   Genes: CRI9333_RS12205 and CRI9333_RS12890 and CRI9333_RS07240 and CRI9333_RS23250 and CRI9333_RS02660 and CRI9333_RS16180 and CRI9333_RS10260 and CRI9333_RS04515

63. 5-methyl-3-hydroxy-hexanoyl-ACP hydro-lyase (rxn05386_c0), EC 4.2.1.0
   5-methyl-3-hydroxy-hexanoyl-ACP → H2O + 5-methyl-trans-hex-2-enoyl-ACP  (cytosol)

64. 5-methyl-trans-hex-2-enoyl-ACP:NAD+ oxidoreductase (A-specific) (rxn05439_c0), EC 1.3.1.0
   NADH + H+ + 5-methyl-trans-hex-2-enoyl-ACP → NAD + 5-methyl-hexanoyl-ACP  (cytosol)
   Genes: CRI9333_RS06785

65. 5-methyl-hexanoyl-ACP:malonyl-[acyl-carrier-protein] C-acyltransferase (decarboxylating) (rxn05388_c0), EC 2.3.1.0
   Malonyl-acyl-carrierprotein- + 5-methyl-hexanoyl-ACP → CO2 + ACP + 7-methyl-3-oxo-octanoyl-ACP  (cytosol)
   Genes: CRI9333_RS06735 and CRI9333_RS12710 and CRI9333_RS08580 and CRI9333_RS11930

66. 7-methyl-3-oxo-octanoyl-ACP:NADP+ oxidoreductase (rxn05389_c0), EC 1.1.1.0
   NADPH + H+ + 7-methyl-3-oxo-octanoyl-ACP ⇌ NADP + 7-methyl-3-hydroxy-octanoyl-ACP  (cytosol)
   Genes: CRI9333_RS12205 and CRI9333_RS12890 and CRI9333_RS07240 and CRI9333_RS23250 and CRI9333_RS02660 and CRI9333_RS16180 and CRI9333_RS10260 and CRI9333_RS04515

67. 7-methyl-3-hydroxy-octanoyl-ACP hydro-lyase (rxn05390_c0), EC 4.2.1.0
   7-methyl-3-hydroxy-octanoyl-ACP → H2O + 7-methyl-trans-oct-2-enoyl-ACP  (cytosol)

68. 7-methyl-trans-oct-2-enoyl-ACP:NAD+ oxidoreductase (A-specific) (rxn05440_c0), EC 1.3.1.0
   NADH + H+ + 7-methyl-trans-oct-2-enoyl-ACP → NAD + 7-methyl-octanoyl-ACP  (cytosol)
   Genes: CRI9333_RS06785

69. 7-methyl-octanoyl-ACP:malonyl-[acyl-carrier-protein] C-acyltransferase (decarboxylating) (rxn05392_c0), EC 2.3.1.0
   Malonyl-acyl-carrierprotein- + 7-methyl-octanoyl-ACP → CO2 + ACP + 9-methyl-3-oxo-decanoyl-ACP  (cytosol)
   Genes: CRI9333_RS06735 and CRI9333_RS12710 and CRI9333_RS08580 and CRI9333_RS11930

70. 9-methyl-3-oxo-decanoyl-ACP:NADP+ oxidoreductase (rxn05393_c0), EC 1.1.1.0
   NADPH + H+ + 9-methyl-3-oxo-decanoyl-ACP ⇌ NADP + 9-methyl-3-hydroxy-decanoyl-ACP  (cytosol)
   Genes: CRI9333_RS12205 and CRI9333_RS12890 and CRI9333_RS07240 and CRI9333_RS23250 and CRI9333_RS02660 and CRI9333_RS16180 and CRI9333_RS10260 and CRI9333_RS04515

71. 9-methyl-3-hydroxy-decanoyl-ACP hydro-lyase (rxn05394_c0), EC 4.2.1.0
   9-methyl-3-hydroxy-decanoyl-ACP → H2O + 9-methyl-trans-dec-2-enoyl-ACP  (cytosol)

72. 9-methyl-trans-dec-2-enoyl-ACP:NAD+ oxidoreductase (A-specific) (rxn05441_c0), EC 1.3.1.0
   NADH + H+ + 9-methyl-trans-dec-2-enoyl-ACP → NAD + 9-methyl-decanoyl-ACP  (cytosol)
   Genes: CRI9333_RS06785

73. 9-methyl-decanoyl-ACP:malonyl-[acyl-carrier-protein] C-acyltransferase (decarboxylating) (rxn05396_c0), EC 2.3.1.0
   Malonyl-acyl-carrierprotein- + 9-methyl-decanoyl-ACP → CO2 + ACP + 11-methyl-3-oxo-dodecanoyl-ACP  (cytosol)
   Genes: CRI9333_RS06735 and CRI9333_RS12710 and CRI9333_RS08580 and CRI9333_RS11930

74. 11-methyl-3-oxo-dodecanoyl-ACP:NADP+ oxidoreductase (rxn05397_c0), EC 1.1.1.0
   NADPH + H+ + 11-methyl-3-oxo-dodecanoyl-ACP ⇌ NADP + 11-methyl-3-hydroxy-dodecanoyl-ACP  (cytosol)
   Genes: CRI9333_RS12205 and CRI9333_RS12890 and CRI9333_RS07240 and CRI9333_RS23250 and CRI9333_RS02660 and CRI9333_RS16180 and CRI9333_RS10260 and CRI9333_RS04515

75. 11-methyl-3-hydroxy-dodecanoyl-ACP hydro-lyase (rxn05398_c0), EC 4.2.1.0
   11-methyl-3-hydroxy-dodecanoyl-ACP → H2O + 11-methyl-trans-dodec-2-enoyl-ACP  (cytosol)

76. 11-methyl-trans-dodec-2-enoyl-ACP:NAD+ oxidoreductase (A-specific) (rxn05442_c0), EC 1.3.1.0
   NADH + H+ + 11-methyl-trans-dodec-2-enoyl-ACP → NAD + 11-methyl-dodecanoyl-ACP  (cytosol)
   Genes: CRI9333_RS06785

77. 11-methyl-dodecanoyl-ACP:malonyl-[acyl-carrier-protein] C-acyltransferase (decarboxylating) (rxn05400_c0), EC 2.3.1.0
   Malonyl-acyl-carrierprotein- + 11-methyl-dodecanoyl-ACP → CO2 + ACP + 13-methyl-3-oxo-tetra-decanoyl-ACP  (cytosol)
   Genes: CRI9333_RS06735 and CRI9333_RS12710 and CRI9333_RS08580 and CRI9333_RS11930

78. 13-methyl-3-oxo-tetra-decanoyl-ACP:NADP+ oxidoreductase (rxn05401_c0), EC 1.1.1.0
   NADPH + H+ + 13-methyl-3-oxo-tetra-decanoyl-ACP ⇌ NADP + 13-methyl-3-hydroxy-tetra-decanoyl-ACP  (cytosol)
   Genes: CRI9333_RS12205 and CRI9333_RS12890 and CRI9333_RS07240 and CRI9333_RS23250 and CRI9333_RS02660 and CRI9333_RS16180 and CRI9333_RS10260 and CRI9333_RS04515

79. 13-methyl-3-hydroxy-tetra-decanoyl-ACP hydro-lyase (rxn05402_c0), EC 4.2.1.0
   13-methyl-3-hydroxy-tetra-decanoyl-ACP → H2O + 13-methyl-trans-tetra-dec-2-enoyl-ACP  (cytosol)

80. 13-methyl-trans-tetra-dec-2-enoyl-ACP:NAD+ oxidoreductase (A-specific) (rxn05443_c0), EC 1.3.1.0
   NADH + H+ + 13-methyl-trans-tetra-dec-2-enoyl-ACP → NAD + 13-methyl-tetra-decanoyl-ACP  (cytosol)
   Genes: CRI9333_RS06785

81. 13-methyl-tetra-decanoyl-ACP:malonyl-[acyl-carrier-protein] C-acyltransferase (decarboxylating) (rxn05404_c0), EC 2.3.1.0
   Malonyl-acyl-carrierprotein- + 13-methyl-tetra-decanoyl-ACP → CO2 + ACP + 15-methyl-3-oxo-hexa-decanoyl-ACP  (cytosol)
   Genes: CRI9333_RS06735 and CRI9333_RS11930 and CRI9333_RS12710 and CRI9333_RS08580

82. 15-methyl-3-oxo-hexa-decanoyl-ACP:NADP+ oxidoreductase (rxn05405_c0), EC 1.1.1.0
   NADPH + H+ + 15-methyl-3-oxo-hexa-decanoyl-ACP ⇌ NADP + 15-methyl-3-hydroxy-hexa-decanoyl-ACP  (cytosol)
   Genes: CRI9333_RS12205 and CRI9333_RS12890 and CRI9333_RS07240 and CRI9333_RS23250 and CRI9333_RS02660 and CRI9333_RS16180 and CRI9333_RS10260 and CRI9333_RS04515

83. 15-methyl-3-hydroxy-hexa-decanoyl-ACP hydro-lyase (rxn05406_c0), EC 4.2.1.0
   15-methyl-3-hydroxy-hexa-decanoyl-ACP → H2O + 15-methyl-trans-hexa-dec-2-enoyl-ACP  (cytosol)

84. 15-methyl-trans-hexa-dec-2-enoyl-ACP:NAD+ oxidoreductase (A-specific) (rxn05444_c0), EC 1.3.1.0
   NADH + H+ + 15-methyl-trans-hexa-dec-2-enoyl-ACP → NAD + 15-methyl-hexa-decanoyl-ACP  (cytosol)
   Genes: CRI9333_RS06785

85. 4-methyl-3-oxo-pentanoyl-ACP:NADP+ oxidoreductase (rxn05410_c0), EC 1.1.1.0
   NADPH + H+ + 4-methyl-3-oxo-pentanoyl-ACP ⇌ NADP + 4-methyl-3-hydroxy-pentanoyl-ACP  (cytosol)
   Genes: CRI9333_RS12205 and CRI9333_RS12890 and CRI9333_RS07240 and CRI9333_RS23250 and CRI9333_RS02660 and CRI9333_RS16180 and CRI9333_RS10260 and CRI9333_RS04515

86. 4-methyl-3-oxo-hexanoyl-ACP:NADP+ oxidoreductase (rxn05360_c0), EC 1.1.1.0
   NADPH + H+ + 4-methyl-3-oxo-hexanoyl-ACP ⇌ NADP + 4-methyl-3-hydroxy-hexanoyl-ACP  (cytosol)
   Genes: CRI9333_RS12205 and CRI9333_RS12890 and CRI9333_RS07240 and CRI9333_RS23250 and CRI9333_RS02660 and CRI9333_RS16180 and CRI9333_RS10260 and CRI9333_RS04515

87. 4-methyl-3-hydroxy-hexanoyl-ACP hydro-lyase (rxn05361_c0), EC 4.2.1.0
   4-methyl-3-hydroxy-hexanoyl-ACP → H2O + 4-methyl-trans-hex-2-enoyl-ACP  (cytosol)

88. 4-methyl-trans-hex-2-enoyl-ACP:NAD+ oxidoreductase (A-specific) (rxn05433_c0), EC 1.3.1.0
   NADH + H+ + 4-methyl-trans-hex-2-enoyl-ACP → NAD + 4-methyl-hexanoyl-ACP  (cytosol)
   Genes: CRI9333_RS06785

89. 4-methyl-hexanoyl-ACP:malonyl-[acyl-carrier-protein] C-acyltransferase (decarboxylating) (rxn05363_c0), EC 2.3.1.0
   Malonyl-acyl-carrierprotein- + 4-methyl-hexanoyl-ACP → CO2 + ACP + 6-methyl-3-oxo-octanoyl-ACP  (cytosol)
   Genes: CRI9333_RS06735 and CRI9333_RS12710 and CRI9333_RS08580 and CRI9333_RS11930

90. 6-methyl-3-oxo-octanoyl-ACP:NADP+ oxidoreductase (rxn05364_c0), EC 1.1.1.0
   NADPH + H+ + 6-methyl-3-oxo-octanoyl-ACP ⇌ NADP + 6-methyl-3-hydroxy-octanoyl-ACP  (cytosol)
   Genes: CRI9333_RS12205 and CRI9333_RS12890 and CRI9333_RS07240 and CRI9333_RS23250 and CRI9333_RS02660 and CRI9333_RS16180 and CRI9333_RS10260 and CRI9333_RS04515

91. 6-methyl-3-hydroxy-octanoyl-ACP hydro-lyase (rxn05365_c0), EC 4.2.1.0
   6-methyl-3-hydroxy-octanoyl-ACP → H2O + 6-methyl-trans-oct-2-enoyl-ACP  (cytosol)

92. 6-methyl-trans-oct-2-enoyl-ACP:NAD+ oxidoreductase (A-specific) (rxn05434_c0), EC 1.3.1.0
   NADH + H+ + 6-methyl-trans-oct-2-enoyl-ACP → NAD + 6-methyl-octanoyl-ACP  (cytosol)
   Genes: CRI9333_RS06785

93. 6-methyl-octanoyl-ACP:malonyl-[acyl-carrier-protein] C-acyltransferase (decarboxylating) (rxn05367_c0), EC 2.3.1.0
   Malonyl-acyl-carrierprotein- + 6-methyl-octanoyl-ACP → CO2 + ACP + 8-methyl-3-oxo-decanoyl-ACP  (cytosol)
   Genes: CRI9333_RS06735 and CRI9333_RS12710 and CRI9333_RS08580 and CRI9333_RS11930

94. 8-methyl-3-oxo-decanoyl-ACP:NADP+ oxidoreductase (rxn05368_c0), EC 1.1.1.0
   NADPH + H+ + 8-methyl-3-oxo-decanoyl-ACP ⇌ NADP + 8-methyl-3-hydroxy-decanoyl-ACP  (cytosol)
   Genes: CRI9333_RS12205 and CRI9333_RS12890 and CRI9333_RS07240 and CRI9333_RS23250 and CRI9333_RS02660 and CRI9333_RS16180 and CRI9333_RS10260 and CRI9333_RS04515

95. 8-methyl-3-hydroxy-decanoyl-ACP hydro-lyase (rxn05369_c0), EC 4.2.1.0
   8-methyl-3-hydroxy-decanoyl-ACP → H2O + 8-methyl-trans-dec-2-enoyl-ACP  (cytosol)

96. 8-methyl-trans-dec-2-enoyl-ACP:NAD+ oxidoreductase (A-specific) (rxn05435_c0), EC 1.3.1.0
   NADH + H+ + 8-methyl-trans-dec-2-enoyl-ACP → NAD + 8-methyl-decanoyl-ACP  (cytosol)
   Genes: CRI9333_RS06785

97. 8-methyl-decanoyl-ACP:malonyl-[acyl-carrier-protein] C-acyltransferase (decarboxylating) (rxn05371_c0), EC 2.3.1.0
   Malonyl-acyl-carrierprotein- + 8-methyl-decanoyl-ACP → CO2 + ACP + 10-methyl-3-oxo-dodecanoyl-ACP  (cytosol)
   Genes: CRI9333_RS06735 and CRI9333_RS12710 and CRI9333_RS08580 and CRI9333_RS11930

98. 10-methyl-3-oxo-dodecanoyl-ACP:NADP+ oxidoreductase (rxn05372_c0), EC 1.1.1.0
   NADPH + H+ + 10-methyl-3-oxo-dodecanoyl-ACP ⇌ NADP + 10-methyl-3-hydroxy-dodecanoyl-ACP  (cytosol)
   Genes: CRI9333_RS12205 and CRI9333_RS12890 and CRI9333_RS07240 and CRI9333_RS23250 and CRI9333_RS02660 and CRI9333_RS16180 and CRI9333_RS10260 and CRI9333_RS04515